A KEGG organism pathway
Organism: Sulfitobacter sp. S190 (Prokaryotes > Bacteria > Alphaproteobacteria > Sulfitobacter)
The steps and any description are KEGG's general ones. This genome's genes are matched to them by orthology.
Only part of this genome's gene assignments is listed here.

Reaction sequence 1:
1. D-Glucose 1-phosphate => dTDP-glucose. dTTP + D-Glucose 1-phosphate <=> Diphosphate + dTDP-glucose (R02328, EC 2.7.7.24). Catalysed by glucose-1-phosphate thymidylyltransferase: rfbA (K3756_18255).
2. dTDP-glucose => dTDP-4-oxo-6-deoxy-D-glucose. dTDP-glucose <=> dTDP-4-oxo-6-deoxy-D-glucose + H2O (R06513, EC 4.2.1.46). Catalysed by dTDP-glucose 4,6-dehydratase: rfbB (K3756_18245).
3. dTDP-4-oxo-6-deoxy-D-glucose <=> dTDP-4-dehydro-beta-L-rhamnose (R06514, EC 5.1.3.13). Catalysed by dTDP-4-dehydrorhamnose 3,5-epimerase: rfbC (K3756_18240).
4. dTDP-4-dehydro-beta-L-rhamnose => dTDP-L-rhamnose. dTDP-L-rhamnose + NADP+ <=> dTDP-4-dehydro-beta-L-rhamnose + NADPH + H+ (R02777, EC 1.1.1.133). Catalysed by dTDP-4-dehydrorhamnose reductase: rfbD (K3756_18250).

Further reactions:
  D-Glucose 1-phosphate <=> D-Glucose 6-phosphate (R08639, EC 5.4.2.2). Catalysed by phosphoglucomutase: K3756_08160; phosphomannomutase / phosphoglucomutase: K3756_18235.
  1D-myo-Inositol 3-phosphate => myo-Inositol. 1D-myo-Inositol 3-phosphate + H2O <=> myo-Inositol + Orthophosphate (R01187, EC 3.1.3.25). Catalysed by myo-inositol-1(or 4)-monophosphatase: K3756_05745, K3756_16565.
  myo-Inositol => 2,4,6/3,5-Pentahydroxycyclohexanone. myo-Inositol + NAD+ <=> 2,4,6/3,5-Pentahydroxycyclohexanone + NADH + H+ (R01183, EC 1.1.1.18). Catalysed by myo-inositol 2-dehydrogenase / D-chiro-inositol 1-dehydrogenase: iolG (K3756_14475).
  D-Glucose => D-Glucose 6-phosphate. ATP + D-Glucose <=> ADP + D-Glucose 6-phosphate (R00299, EC 2.7.1.2). Catalysed by glucokinase: K3756_14640.

Name of this pathway: Streptomycin biosynthesis - Sulfitobacter sp. S190
KEGG pathway susq00521
Class: Metabolism > Biosynthesis of other secondary metabolites

Modules complete in this genome:
  dTDP-L-Rha biosynthesis, Glc-1P => dTDP-L-Rha (M00793)
